Acyl-CoA hydrolysis in Homo sapiens
Subsystem of Genome-scale metabolic model for hepatocytes, iHepatocytes2322 (SysBioChalmers/EnzymeConstrained_humanModels), a genome-scale metabolic model of Homo sapiens. It holds 64 reactions and 6 genes.

- H2O_H2O + propanoyl-CoA_C24H40N7O17P3S → CoA_C21H36N7O16P3S + propanoate_C3H6O2 in the cytosol. HMR_0154 (EC 3.1.2.2), encoded by (ACOT7) or (ACOT2) or (BAAT) or (ACOT4) or (ACOT1).
- H2O_H2O + lauroyl-CoA_C33H58N7O17P3S → CoA_C21H36N7O16P3S + lauric acid_C12H24O2 in the cytosol. HMR_0189 (EC 3.1.2.2), encoded by (ACOT7) or (ACOT2) or (BAAT) or (ACOT4) or (ACOT1).
- H2O_H2O + tridecanoyl-CoA_C34H60N7O17P3S → CoA_C21H36N7O16P3S + tridecylic acid_C13H26O2 in the cytosol. Palmitoyl Coenzyme A Hydrolase (EC 3.1.2.2), encoded by (ACOT7) or (ACOT2) or (BAAT) or (ACOT4) or (ACOT1).
- H2O_H2O + myristoyl-CoA_C35H62N7O17P3S → CoA_C21H36N7O16P3S + myristic acid_C14H28O2 in the cytosol. HMR_0197 (EC 3.1.2.2), encoded by (ACOT7) or (ACOT2) or (BAAT) or (ACOT4) or (ACOT1).
- (9E)-tetradecenoyl-CoA_C35H60N7O17P3S + H2O_H2O → (9E)-tetradecenoic acid_C14H26O2 + CoA_C21H36N7O16P3S in the cytosol. Palmitoyl Coenzyme A Hydrolase (EC 3.1.2.2), encoded by (ACOT7) or (ACOT2) or (BAAT) or (ACOT4) or (ACOT1).
- (7Z)-tetradecenoyl-CoA_C35H60N7O17P3S + H2O_H2O → (7Z)-tetradecenoic acid_C14H26O2 + CoA_C21H36N7O16P3S in the cytosol. Palmitoyl Coenzyme A Hydrolase (EC 3.1.2.2), encoded by (ACOT7) or (ACOT2) or (BAAT) or (ACOT4) or (ACOT1).
- 5-tetradecenoyl-CoA_C35H60N7O17P3S + H2O_H2O → CoA_C21H36N7O16P3S + physeteric acid_C14H26O2 in the cytosol. Palmitoyl Coenzyme A Hydrolase (EC 3.1.2.2), encoded by (ACOT7) or (ACOT2) or (BAAT) or (ACOT4) or (ACOT1).
- H2O_H2O + pentadecanoyl-CoA_C36H64N7O17P3S → CoA_C21H36N7O16P3S + pentadecylic acid_C15H30O2 in the cytosol. Palmitoyl Coenzyme A Hydrolase (EC 3.1.2.2), encoded by (ACOT7) or (ACOT2) or (BAAT) or (ACOT4) or (ACOT1).
- H2O_H2O + palmitoyl-CoA_C37H66N7O17P3S → CoA_C21H36N7O16P3S + palmitate_C16H32O2 in the cytosol. HMR_0223 (EC 3.1.2.2), encoded by (ACOT7) or (ACOT2) or (BAAT) or (ACOT4) or (ACOT1).
- H2O_H2O + palmitoleoyl-CoA_C37H64N7O17P3S → CoA_C21H36N7O16P3S + palmitolate_C16H30O2 in the cytosol. HMR_0230 (EC 3.1.2.2), encoded by (ACOT7) or (ACOT2) or (BAAT) or (ACOT4) or (ACOT1).
- 7-hexadecenoyl-CoA_C37H64N7O17P3S + H2O_H2O → 7-palmitoleic acid_C16H30O2 + CoA_C21H36N7O16P3S in the cytosol. Palmitoyl Coenzyme A Hydrolase (EC 3.1.2.2), encoded by (ACOT7) or (ACOT2) or (BAAT) or (ACOT4) or (ACOT1).
- H2O_H2O + heptadecanoyl-CoA_C38H68N7O17P3S → CoA_C21H36N7O16P3S + margaric acid_C17H34O2 in the cytosol. Palmitoyl Coenzyme A Hydrolase (EC 3.1.2.2), encoded by (ACOT7) or (ACOT2) or (BAAT) or (ACOT4) or (ACOT1).
- (10Z)-heptadecenoyl-CoA_C38H66N7O17P3S + H2O_H2O → (10Z)-heptadecenoic acid_C17H32O2 + CoA_C21H36N7O16P3S in the cytosol. Palmitoyl Coenzyme A Hydrolase (EC 3.1.2.2), encoded by (ACOT7) or (ACOT2) or (BAAT) or (ACOT4) or (ACOT1).
- 9-heptadecenoyl-CoA_C38H66N7O17P3S + H2O_H2O → 9-heptadecylenic acid_C17H32O2 + CoA_C21H36N7O16P3S in the cytosol. Palmitoyl Coenzyme A Hydrolase (EC 3.1.2.2), encoded by (ACOT7) or (ACOT2) or (BAAT) or (ACOT4) or (ACOT1).
- H2O_H2O + stearoyl-CoA_C39H70N7O17P3S → CoA_C21H36N7O16P3S + stearate_C18H36O2 in the cytosol. HMR_0250 (EC 3.1.2.2), encoded by (ACOT7) or (ACOT2) or (BAAT) or (ACOT4) or (ACOT1).
- (13Z)-octadecenoyl-CoA_C39H68N7O17P3S + H2O_H2O → (13Z)-octadecenoic acid_C18H34O2 + CoA_C21H36N7O16P3S in the cytosol. Palmitoyl Coenzyme A Hydrolase (EC 3.1.2.2), encoded by (ACOT7) or (ACOT2) or (BAAT) or (ACOT4) or (ACOT1).
- cis-vaccenoyl-CoA_C39H68N7O17P3S + H2O_H2O → cis-vaccenic acid_C18H34O2 + CoA_C21H36N7O16P3S in the cytosol. Palmitoyl Coenzyme A Hydrolase (EC 3.1.2.2), encoded by (ACOT7) or (ACOT2) or (BAAT) or (ACOT4) or (ACOT1).
- H2O_H2O + oleoyl-CoA_C39H68N7O17P3S → CoA_C21H36N7O16P3S + oleate_C18H34O2 in the cytosol. HMR_0264 (EC 3.1.2.2), encoded by (ACOT7) or (ACOT2) or (BAAT) or (ACOT4) or (ACOT1).
- (9E)-octadecenoyl-CoA_C39H68N7O17P3S + H2O_H2O → CoA_C21H36N7O16P3S + elaidate_C18H34O2 in the cytosol. Palmitoyl Coenzyme A Hydrolase (EC 3.1.2.2), encoded by (ACOT7) or (ACOT2) or (BAAT) or (ACOT4) or (ACOT1).
- (7Z)-octadecenoyl-CoA_C39H68N7O17P3S + H2O_H2O → (7Z)-octadecenoic acid_C18H34O2 + CoA_C21H36N7O16P3S in the cytosol. Palmitoyl Coenzyme A Hydrolase (EC 3.1.2.2), encoded by (ACOT7) or (ACOT2) or (BAAT) or (ACOT4) or (ACOT1).
- (6Z,9Z)-octadecadienoyl-CoA_C39H66N7O17P3S + H2O_H2O → (6Z,9Z)-octadecadienoic acid_C18H32O2 + CoA_C21H36N7O16P3S in the cytosol. Palmitoyl Coenzyme A Hydrolase (EC 3.1.2.2), encoded by (ACOT7) or (ACOT2) or (BAAT) or (ACOT4) or (ACOT1).
- H2O_H2O + nonadecanoyl-CoA_C40H72N7O17P3S → CoA_C21H36N7O16P3S + nonadecylic acid_C19H38O2 in the cytosol. Palmitoyl Coenzyme A Hydrolase (EC 3.1.2.2), encoded by (ACOT7) or (ACOT2) or (BAAT) or (ACOT4) or (ACOT1).
- eicosanoyl-CoA_C41H74N7O17P3S + H2O_H2O → CoA_C21H36N7O16P3S + eicosanoate_C20H40O2 in the cytosol. HMR_0284 (EC 3.1.2.2), encoded by (ACOT7) or (ACOT2) or (BAAT) or (ACOT4) or (ACOT1).
- (13Z)-eicosenoyl-CoA_C41H72N7O17P3S + H2O_H2O → (13Z)-eicosenoic acid_C20H38O2 + CoA_C21H36N7O16P3S in the cytosol. Palmitoyl Coenzyme A Hydrolase (EC 3.1.2.2), encoded by (ACOT7) or (ACOT2) or (BAAT) or (ACOT4) or (ACOT1).
- (11Z)-eicosenoyl-CoA_C41H72N7O17P3S + H2O_H2O → cis-gondoic acid_C20H38O2 + CoA_C21H36N7O16P3S in the cytosol. HMR_0294 (EC 3.1.2.2), encoded by (ACOT7) or (ACOT2) or (BAAT) or (ACOT4) or (ACOT1).
- 9-eicosenoyl-CoA_C41H72N7O17P3S + H2O_H2O → 9-eicosenoic acid_C20H38O2 + CoA_C21H36N7O16P3S in the cytosol. Palmitoyl Coenzyme A Hydrolase (EC 3.1.2.2), encoded by (ACOT7) or (ACOT2) or (BAAT) or (ACOT4) or (ACOT1).
- (8Z,11Z)-eicosadienoyl-CoA_C41H70N7O17P3S + H2O_H2O → 8,11-eicosadienoic acid_C20H36O2 + CoA_C21H36N7O16P3S in the cytosol. Palmitoyl Coenzyme A Hydrolase (EC 3.1.2.2), encoded by (ACOT7) or (ACOT2) or (BAAT) or (ACOT4) or (ACOT1).
- (5Z,8Z,11Z)-eicosatrienoyl-CoA_C41H68N7O17P3S + H2O_H2O → CoA_C21H36N7O16P3S + mead acid_C20H34O2 in the cytosol. Palmitoyl Coenzyme A Hydrolase (EC 3.1.2.2), encoded by (ACOT7) or (ACOT2) or (BAAT) or (ACOT4) or (ACOT1).
- H2O_H2O + heneicosanoyl-CoA_C42H76N7O17P3S → CoA_C21H36N7O16P3S + henicosanoic acid_C21H42O2 in the cytosol. Palmitoyl Coenzyme A Hydrolase (EC 3.1.2.2), encoded by (ACOT7) or (ACOT2) or (BAAT) or (ACOT4) or (ACOT1).
- docosanoyl-CoA_C43H78N7O17P3S + H2O_H2O → behenic acid_C22H44O2 + CoA_C21H36N7O16P3S in the cytosol. HMR_0314 (EC 3.1.2.2), encoded by (ACOT7) or (ACOT2) or (BAAT) or (ACOT4) or (ACOT1).
- (13Z)-docosenoyl-CoA_C43H76N7O17P3S + H2O_H2O → cis-erucic acid_C22H42O2 + CoA_C21H36N7O16P3S in the cytosol. HMR_0320 (EC 3.1.2.2), encoded by (ACOT7) or (ACOT2) or (BAAT) or (ACOT4) or (ACOT1).
- (11Z)-docosenoyl-CoA_C43H76N7O17P3S + H2O_H2O → cis-cetoleic acid_C22H42O2 + CoA_C21H36N7O16P3S in the cytosol. Palmitoyl Coenzyme A Hydrolase (EC 3.1.2.2), encoded by (ACOT7) or (ACOT2) or (BAAT) or (ACOT4) or (ACOT1).
- H2O_H2O + tricosanoyl-CoA_C44H80N7O17P3S → CoA_C21H36N7O16P3S + tricosanoic acid_C23H46O2 in the cytosol. Palmitoyl Coenzyme A Hydrolase (EC 3.1.2.2), encoded by (ACOT7) or (ACOT2) or (BAAT) or (ACOT4) or (ACOT1).
- H2O_H2O + tetracosanoyl-CoA_C45H82N7O17P3S → CoA_C21H36N7O16P3S + lignocerate_C24H48O2 in the cytosol. HMR_0332 (EC 3.1.2.2), encoded by (ACOT7) or (ACOT2) or (BAAT) or (ACOT4) or (ACOT1).
- (15Z)-tetracosenoyl-CoA_C45H80N7O17P3S + H2O_H2O → CoA_C21H36N7O16P3S + nervonic acid_C24H46O2 in the cytosol. HMR_0338 (EC 3.1.2.2), encoded by (ACOT7) or (ACOT2) or (BAAT) or (ACOT4) or (ACOT1).
- H2O_H2O + hexacosanoyl-CoA_C47H86N7O17P3S → cerotic acid_C26H52O2 + CoA_C21H36N7O16P3S in the cytosol. HMR_0342 (EC 3.1.2.2), encoded by (ACOT7) or (ACOT2) or (BAAT) or (ACOT4) or (ACOT1).
- H2O_H2O + hexacosenoyl-CoA_C47H84N7O17P3S → CoA_C21H36N7O16P3S + ximenic acid_C26H50O2 in the cytosol. Palmitoyl Coenzyme A Hydrolase (EC 3.1.2.2), encoded by (ACOT7) or (ACOT2) or (BAAT) or (ACOT4) or (ACOT1).
- H2O_H2O + linolenoyl-CoA_C39H64N7O17P3S → CoA_C21H36N7O16P3S + linolenate_C18H30O2 in the cytosol. HMR_0350 (EC 3.1.2.2), encoded by (ACOT7) or (ACOT2) or (BAAT) or (ACOT4) or (ACOT1).
- (6Z,9Z,12Z,15Z)-octadecatetraenoyl-CoA_C39H62N7O17P3S + H2O_H2O → CoA_C21H36N7O16P3S + stearidonic acid_C18H28O2 in the cytosol. Palmitoyl Coenzyme A Hydrolase (EC 3.1.2.2), encoded by (ACOT7) or (ACOT2) or (BAAT) or (ACOT4) or (ACOT1).
- (8Z,11Z,14Z,17Z)-eicosatetraenoyl-CoA_C41H66N7O17P3S + H2O_H2O → CoA_C21H36N7O16P3S + omega-3-arachidonic acid_C20H32O2 in the cytosol. Palmitoyl Coenzyme A Hydrolase (EC 3.1.2.2), encoded by (ACOT7) or (ACOT2) or (BAAT) or (ACOT4) or (ACOT1).
- (5Z,8Z,11Z,14Z,17Z)-eicosapentaenoyl-CoA_C41H64N7O17P3S + H2O_H2O → CoA_C21H36N7O16P3S + EPA_C20H30O2 in the cytosol. Palmitoyl Coenzyme A Hydrolase (EC 3.1.2.2), encoded by (ACOT7) or (ACOT2) or (BAAT) or (ACOT4) or (ACOT1).
- (7Z,10Z,13Z,16Z,19Z)-docosapentaenoyl-CoA_C43H68N7O17P3S + H2O_H2O → CoA_C21H36N7O16P3S + DPA_C22H34O2 in the cytosol. Palmitoyl Coenzyme A Hydrolase (EC 3.1.2.2), encoded by (ACOT7) or (ACOT2) or (BAAT) or (ACOT4) or (ACOT1).
- (9Z,12Z,15Z,18Z,21Z)-tetracosapentaenoyl-CoA_C45H72N7O17P3S + H2O_H2O → (9Z,12Z,15Z,18Z,21Z)-TPA_C24H38O2 + CoA_C21H36N7O16P3S in the cytosol. Palmitoyl Coenzyme A Hydrolase (EC 3.1.2.2), encoded by (ACOT7) or (ACOT2) or (BAAT) or (ACOT4) or (ACOT1).
- (6Z,9Z,12Z,15Z,18Z,21Z)-tetracosahexaenoyl-CoA_C45H70N7O17P3S + H2O_H2O → (6Z,9Z,12Z,15Z,18Z,21Z)-THA_C24H36O2 + CoA_C21H36N7O16P3S in the cytosol. Palmitoyl Coenzyme A Hydrolase (EC 3.1.2.2), encoded by (ACOT7) or (ACOT2) or (BAAT) or (ACOT4) or (ACOT1).
- (4Z,7Z,10Z,13Z,16Z,19Z)-docosahexaenoyl-CoA_C43H66N7O17P3S + H2O_H2O → CoA_C21H36N7O16P3S + DHA_C22H32O2 in the cytosol. Palmitoyl Coenzyme A Hydrolase (EC 3.1.2.2), encoded by (ACOT7) or (ACOT2) or (BAAT) or (ACOT4) or (ACOT1).
- (11Z,14Z,17Z)-eicosatrienoyl-CoA_C41H68N7O17P3S + H2O_H2O → (11Z,14Z,17Z)-eicosatrienoic acid_C20H34O2 + CoA_C21H36N7O16P3S in the cytosol. Palmitoyl Coenzyme A Hydrolase (EC 3.1.2.2), encoded by (ACOT7) or (ACOT2) or (BAAT) or (ACOT4) or (ACOT1).
- 13,16,19-docosatrienoyl-CoA_C43H72N7O17P3S + H2O_H2O → 13,16,19-docosatrienoic acid_C22H38O2 + CoA_C21H36N7O16P3S in the cytosol. Palmitoyl Coenzyme A Hydrolase (EC 3.1.2.2), encoded by (ACOT7) or (ACOT2) or (BAAT) or (ACOT4) or (ACOT1).
- 10,13,16,19-docosatetraenoyl-CoA_C43H70N7O17P3S + H2O_H2O → 10,13,16,19-docosatetraenoic acid_C22H36O2 + CoA_C21H36N7O16P3S in the cytosol. Palmitoyl Coenzyme A Hydrolase (EC 3.1.2.2), encoded by (ACOT7) or (ACOT2) or (BAAT) or (ACOT4) or (ACOT1).
- 12,15,18,21-tetracosatetraenoyl-CoA_C45H74N7O17P3S + H2O_H2O → 12,15,18,21-tetracosatetraenoic acid_C24H40O2 + CoA_C21H36N7O16P3S in the cytosol. Palmitoyl Coenzyme A Hydrolase (EC 3.1.2.2), encoded by (ACOT7) or (ACOT2) or (BAAT) or (ACOT4) or (ACOT1).
- H2O_H2O + linoleoyl-CoA_C39H66N7O17P3S → CoA_C21H36N7O16P3S + linoleate_C18H32O2 in the cytosol. HMR_0398 (EC 3.1.2.2), encoded by (ACOT7) or (ACOT2) or (BAAT) or (ACOT4) or (ACOT1).
- gamma-linolenoyl-CoA_C39H64N7O17P3S + H2O_H2O → CoA_C21H36N7O16P3S + gamma-linolenate_C18H30O2 in the cytosol. HMR_0402 (EC 3.1.2.2), encoded by (ACOT7) or (ACOT2) or (BAAT) or (ACOT4) or (ACOT1).
- dihomo-gamma-linolenoyl-CoA_C41H68N7O17P3S + H2O_H2O → CoA_C21H36N7O16P3S + dihomo-gamma-linolenate_C20H34O2 in the cytosol. Palmitoyl Coenzyme A Hydrolase (EC 3.1.2.2), encoded by (ACOT7) or (ACOT2) or (BAAT) or (ACOT4) or (ACOT1).
- arachidonyl-CoA_C41H66N7O17P3S + H2O_H2O → arachidonate_C20H32O2 + CoA_C21H36N7O16P3S in the cytosol. Palmitoyl Coenzyme A Hydrolase (EC 3.1.2.2), encoded by (ACOT7) or (ACOT2) or (BAAT) or (ACOT4) or (ACOT1).
- (7Z,10Z,13Z,16Z)-docosatetraenoyl-CoA_C43H70N7O17P3S + H2O_H2O → adrenic acid_C22H36O2 + CoA_C21H36N7O16P3S in the cytosol. Palmitoyl Coenzyme A Hydrolase (EC 3.1.2.2), encoded by (ACOT7) or (ACOT2) or (BAAT) or (ACOT4) or (ACOT1).
- (9Z,12Z,15Z,18Z)-tetracosatetraenoyl-CoA_C45H74N7O17P3S + H2O_H2O → (9Z,12Z,15Z,18Z)-TTA_C24H40O2 + CoA_C21H36N7O16P3S in the cytosol. Palmitoyl Coenzyme A Hydrolase (EC 3.1.2.2), encoded by (ACOT7) or (ACOT2) or (BAAT) or (ACOT4) or (ACOT1).
- (6Z,9Z,12Z,15Z,18Z)-tetracosapentaenoyl-CoA_C45H72N7O17P3S + H2O_H2O → (6Z,9Z,12Z,15Z,18Z)-TPA_C24H38O2 + CoA_C21H36N7O16P3S in the cytosol. Palmitoyl Coenzyme A Hydrolase (EC 3.1.2.2), encoded by (ACOT7) or (ACOT2) or (BAAT) or (ACOT4) or (ACOT1).
- (4Z,7Z,10Z,13Z,16Z)-docosapentaenoyl-CoA_C43H68N7O17P3S + H2O_H2O → (4Z,7Z,10Z,13Z,16Z)-DPA_C22H34O2 + CoA_C21H36N7O16P3S in the cytosol. Palmitoyl Coenzyme A Hydrolase (EC 3.1.2.2), encoded by (ACOT7) or (ACOT2) or (BAAT) or (ACOT4) or (ACOT1).
- (11Z,14Z)-eicosadienoyl-CoA_C41H70N7O17P3S + H2O_H2O → (11Z,14Z)-eicosadienoic acid_C20H36O2 + CoA_C21H36N7O16P3S in the cytosol. Palmitoyl Coenzyme A Hydrolase (EC 3.1.2.2), encoded by (ACOT7) or (ACOT2) or (BAAT) or (ACOT4) or (ACOT1).
- (13Z,16Z)-docosadienoyl-CoA_C43H74N7O17P3S + H2O_H2O → (13Z,16Z)-docosadienoic acid_C22H40O2 + CoA_C21H36N7O16P3S in the cytosol. Palmitoyl Coenzyme A Hydrolase (EC 3.1.2.2), encoded by (ACOT7) or (ACOT2) or (BAAT) or (ACOT4) or (ACOT1).
- 10,13,16-docosatrienoyl-CoA_C43H72N7O17P3S + H2O_H2O → 10,13,16-docosatriynoic acid_C22H38O2 + CoA_C21H36N7O16P3S in the cytosol. Palmitoyl Coenzyme A Hydrolase (EC 3.1.2.2), encoded by (ACOT7) or (ACOT2) or (BAAT) or (ACOT4) or (ACOT1).
- H2O_H2O + propanoyl-CoA_C24H40N7O17P3S → CoA_C21H36N7O16P3S + propanoate_C3H6O2 in the compartment C_p. HMR_3009 (EC 3.1.2.2), encoded by (ACOT7) or (ACOT2) or (BAAT) or (ACOT4) or (ACOT1).
- acetyl-CoA_C23H38N7O17P3S + H2O_H2O → acetate_C2H4O2 + CoA_C21H36N7O16P3S in the compartment C_p. Choloyl Coenzyme A Hydrolase (EC 3.1.2.27), encoded by ACOT8.
- formyl-CoA_C22H36N7O17P3S + H2O_H2O → CoA_C21H36N7O16P3S + formate_CH2O2 in the compartment C_p. HMR_3476, no gene assigned.
- formyl-CoA_C22H36N7O17P3S + H2O_H2O → CoA_C21H36N7O16P3S + formate_CH2O2 in the cytosol. HMR_3477, no gene assigned.

Genes: ACOT7, ACOT2, BAAT, ACOT4, ACOT1, ACOT8